A KEGG organism pathway
Organism: Bacillaceae bacterium IKA-2 (Prokaryotes > Bacteria > Bacilli > unclassified Bacillaceae)
Genes are placed on KEGG's reference pathway by orthology. The organism may not use every step.
Only part of this genome's gene assignments is listed here.

## Reaction sequence 1 (genes listed for only part of it)
1) Pyruvate => (S)-2-Acetolactate. (S)-2-Acetolactate + CO2 <=> 2 Pyruvate (R00226, EC 2.2.1.6). Catalysed by acetolactate synthase I/II/III large subunit: ilvB (RJD24_16105); acetolactate synthase I/III small subunit: ilvN (RJD24_16100).
2) (S)-2-Acetolactate <=> 3-Hydroxy-3-methyl-2-oxobutanoic acid (R05071, EC 1.1.1.86). Catalysed by ketol-acid reductoisomerase: ilvC (RJD24_16095).
3) 3-Hydroxy-3-methyl-2-oxobutanoic acid => (R)-2,3-Dihydroxy-3-methylbutanoate. (R)-2,3-Dihydroxy-3-methylbutanoate + NADP+ <=> 3-Hydroxy-3-methyl-2-oxobutanoic acid + NADPH + H+ (R04440, EC 1.1.1.86). Catalysed by ketol-acid reductoisomerase: ilvC.
Alternative to steps 2-3: (S)-2-Acetolactate => (R)-2,3-Dihydroxy-3-methylbutanoate. (R)-2,3-Dihydroxy-3-methylbutanoate + NADP+ <=> (S)-2-Acetolactate + NADPH + H+ (R04439, EC 1.1.1.86). Catalysed by ketol-acid reductoisomerase: ilvC.
4) (R)-2,3-Dihydroxy-3-methylbutanoate => 3-Methyl-2-oxobutanoic acid. (R)-2,3-Dihydroxy-3-methylbutanoate <=> 3-Methyl-2-oxobutanoic acid + H2O (R04441, EC 4.2.1.9). Catalysed by dihydroxy-acid dehydratase: ilvD (RJD24_16110).
5) 3-Methyl-2-oxobutanoic acid <=> L-Valine. Reaction R01214.
6) New starting compound: 2-Oxobutanoate => (S)-2-Aceto-2-hydroxybutanoate. Pyruvate + 2-Oxobutanoate <=> (S)-2-Aceto-2-hydroxybutanoate + CO2 (R08648, EC 2.2.1.6). Catalysed by acetolactate synthase I/II/III large subunit: ilvB; acetolactate synthase I/III small subunit: ilvN.
7) (S)-2-Aceto-2-hydroxybutanoate <=> (R)-3-Hydroxy-3-methyl-2-oxopentanoate (R05069, EC 1.1.1.86). Catalysed by ketol-acid reductoisomerase: ilvC.
8) (R)-3-Hydroxy-3-methyl-2-oxopentanoate => (R)-2,3-Dihydroxy-3-methylpentanoate. (R)-2,3-Dihydroxy-3-methylpentanoate + NADP+ <=> (R)-3-Hydroxy-3-methyl-2-oxopentanoate + NADPH + H+ (R05068, EC 1.1.1.86). Catalysed by ketol-acid reductoisomerase: ilvC.
9) (R)-2,3-Dihydroxy-3-methylpentanoate => (S)-3-Methyl-2-oxopentanoic acid. (R)-2,3-Dihydroxy-3-methylpentanoate <=> (S)-3-Methyl-2-oxopentanoic acid + H2O (R05070, EC 4.2.1.9). Catalysed by dihydroxy-acid dehydratase: ilvD.
10) (S)-3-Methyl-2-oxopentanoic acid <=> L-Isoleucine. Reaction R02199.

## Reaction sequence 2
1) Oxaloacetate + Acetyl-CoA => Citrate. Citrate + CoA <=> Acetyl-CoA + H2O + Oxaloacetate (R00351, EC 2.3.3.5). Catalysed by 2-methylcitrate synthase: citZ (RJD24_16480).
2) Citrate => Isocitrate. Citrate <=> cis-Aconitate + H2O (R01325, EC 4.2.1.3). Catalysed by aconitate hydratase A / 2-methylisocitrate dehydratase: acnA (RJD24_12005). Then: Isocitrate <=> cis-Aconitate + H2O (R01900, EC 4.2.1.3). Catalysed by aconitate hydratase A / 2-methylisocitrate dehydratase: acnA. Alternatively: Citrate <=> Isocitrate (R01324, EC 4.2.1.3). Catalysed by aconitate hydratase A / 2-methylisocitrate dehydratase: acnA.
3) Isocitrate => 2-Oxoglutarate. Isocitrate + NADP+ <=> Oxalosuccinate + NADPH + H+ (R01899, EC 1.1.1.42). Catalysed by isocitrate dehydrogenase: icd (RJD24_16475). Then: Oxalosuccinate <=> 2-Oxoglutarate + CO2 (R00268, EC 1.1.1.42). Catalysed by isocitrate dehydrogenase: icd. Alternatively: Isocitrate + NADP+ <=> 2-Oxoglutarate + CO2 + NADPH + H+ (R00267, EC 1.1.1.42). Catalysed by isocitrate dehydrogenase: icd.

## Reaction sequence 3 (genes listed for only part of it)
1) 3-Methyl-2-oxobutanoic acid + Acetyl-CoA => alpha-Isopropylmalate. Reaction R01213.
2) alpha-Isopropylmalate => (2R,3S)-3-Isopropylmalate. alpha-Isopropylmalate <=> 2-Isopropylmaleate + H2O (R03968, EC 4.2.1.33). Catalysed by 3-isopropylmalate/(R)-2-methylmalate dehydratase large subunit: leuC (RJD24_16080); 3-isopropylmalate/(R)-2-methylmalate dehydratase small subunit: leuD (RJD24_16075). Then: (2R,3S)-3-Isopropylmalate <=> 2-Isopropylmaleate + H2O (R04001, EC 4.2.1.33). Catalysed by 3-isopropylmalate/(R)-2-methylmalate dehydratase large subunit: leuC; 3-isopropylmalate/(R)-2-methylmalate dehydratase small subunit: leuD.
3) (2R,3S)-3-Isopropylmalate => 4-Methyl-2-oxopentanoate. (2R,3S)-3-Isopropylmalate + NAD+ <=> (2S)-2-Isopropyl-3-oxosuccinate + NADH + H+ (R04426, EC 1.1.1.85). Catalysed by 3-isopropylmalate dehydrogenase: leuB (RJD24_16085). Then: 4-Methyl-2-oxopentanoate + CO2 <=> (2S)-2-Isopropyl-3-oxosuccinate (R01652). Non-enzymatic.

## Reaction sequence 4 (genes listed for only part of it)
1) Pyruvate => (R)-2-Methylmalate. Reaction R07399.
2) (R)-2-Methylmalate => 2-Methylmaleate. (R)-2-Methylmalate <=> 2-Methylmaleate + H2O (R03896, EC 4.2.1.35). Catalysed by 3-isopropylmalate/(R)-2-methylmalate dehydratase large subunit: leuC; 3-isopropylmalate/(R)-2-methylmalate dehydratase small subunit: leuD.
3) 2-Methylmaleate => D-erythro-3-Methylmalate. 2-Methylmaleate + H2O <=> D-erythro-3-Methylmalate (R03898, EC 4.2.1.35). Catalysed by 3-isopropylmalate/(R)-2-methylmalate dehydratase large subunit: leuC; 3-isopropylmalate/(R)-2-methylmalate dehydratase small subunit: leuD.
4) D-erythro-3-Methylmalate => 2-Oxobutanoate. 2-Oxobutanoate + CO2 + NADH + H+ <=> D-erythro-3-Methylmalate + NAD+ (R00994, EC 1.1.1.85). Catalysed by 3-isopropylmalate dehydrogenase: leuB.

## Further reactions
N-Acetyl-L-glutamate => N-Acetyl-L-glutamate 5-phosphate. ATP + N-Acetyl-L-glutamate <=> ADP + N-Acetyl-L-glutamate 5-phosphate (R02649, EC 2.7.2.8). Catalysed by acetylglutamate kinase: argB (RJD24_15150).
N-Acetyl-L-glutamate 5-phosphate => N-Acetyl-L-glutamate 5-semialdehyde. N-Acetyl-L-glutamate 5-semialdehyde + Orthophosphate + NADP+ <=> N-Acetyl-L-glutamate 5-phosphate + NADPH + H+ (R03443, EC 1.2.1.38). Catalysed by N-acetyl-gamma-glutamyl-phosphate reductase: argC (RJD24_15160).
L-Aspartate 4-semialdehyde => L-2,4-Diaminobutanoate. L-Glutamate + L-Aspartate 4-semialdehyde <=> 2-Oxoglutarate + L-2,4-Diaminobutanoate (R06977, EC 2.6.1.76). Catalysed by diaminobutyrate-2-oxoglutarate transaminase: ectB (RJD24_20470).
2-Oxoglutarate => Succinyl-CoA. 2 Reduced ferredoxin + Succinyl-CoA + CO2 + 2 H+ <=> 2 Oxidized ferredoxin + 2-Oxoglutarate + CoA (R01197, EC 1.2.7.11, 1.2.7.3). Catalysed by 2-oxoglutarate/2-oxoacid ferredoxin oxidoreductase subunit beta: RJD24_12740.
2-Oxoglutarate => Succinyl-CoA. 2-Oxoglutarate + CoA + NAD+ <=> Succinyl-CoA + CO2 + NADH + H+ (R08549, EC 1.2.1.105). Catalysed by dihydrolipoyl dehydrogenase: lpdA (RJD24_05205), lpdA (RJD24_14260); 2-oxoglutarate dehydrogenase E2 component (dihydrolipoamide succinyltransferase): odhB (RJD24_20660).
2-Oxoadipate => Glutaryl-CoA. 2-Oxoadipate + CoA + NAD+ <=> Glutaryl-CoA + CO2 + NADH + H+ (R01933, EC 1.2.1.-). Catalysed by dihydrolipoyl dehydrogenase: lpdA; 2-oxoglutarate dehydrogenase E2 component (dihydrolipoamide succinyltransferase): odhB.
Pyruvate => Acetyl-CoA. Pyruvate + CoA + NAD+ <=> Acetyl-CoA + CO2 + NADH + H+ (R00209, EC 1.2.1.104). Catalysed by pyruvate dehydrogenase E1 component subunit alpha: pdhA (RJD24_14275); dihydrolipoyl dehydrogenase: lpdA; pyruvate dehydrogenase E2 component (dihydrolipoyllysine-residue acetyltransferase): RJD24_14265.
Pyruvate => Acetyl-CoA. 2 Reduced ferredoxin + Acetyl-CoA + CO2 + 2 H+ <=> 2 Oxidized ferredoxin + Pyruvate + CoA (R01196, EC 1.2.7.11). Catalysed by 2-oxoglutarate/2-oxoacid ferredoxin oxidoreductase subunit beta: RJD24_12740.
3-Methyl-2-oxobutanoic acid => 2-Methylpropanoyl-CoA. 3-Methyl-2-oxobutanoic acid + CoA + NAD+ <=> 2-Methylpropanoyl-CoA + CO2 + NADH + H+ (R01210, EC 1.2.1.25). Catalysed by dihydrolipoyl dehydrogenase: lpdA.
(S)-3-Methyl-2-oxopentanoic acid => (S)-2-Methylbutanoyl-CoA. (S)-3-Methyl-2-oxopentanoic acid + CoA + NAD+ <=> (S)-2-Methylbutanoyl-CoA + CO2 + NADH + H+ (R03171, EC 1.2.1.25). Catalysed by dihydrolipoyl dehydrogenase: lpdA.
alpha-Isopropylmalate => (2R,3S)-3-Isopropylmalate. (2R,3S)-3-Isopropylmalate <=> alpha-Isopropylmalate (R10170, EC 4.2.1.33). Catalysed by 3-isopropylmalate/(R)-2-methylmalate dehydratase large subunit: leuC; 3-isopropylmalate/(R)-2-methylmalate dehydratase small subunit: leuD.
(2R,3S)-3-Isopropylmalate => 4-Methyl-2-oxopentanoate. (2R,3S)-3-Isopropylmalate + NAD+ <=> 4-Methyl-2-oxopentanoate + CO2 + NADH + H+ (R10052, EC 1.1.1.85). Catalysed by 3-isopropylmalate dehydrogenase: leuB.
4-Methyl-2-oxopentanoate => 3-Methylbutanoyl-CoA. 4-Methyl-2-oxopentanoate + CoA + NAD+ <=> 3-Methylbutanoyl-CoA + CO2 + NADH + H+ (R01651, EC 1.2.1.25). Catalysed by dihydrolipoyl dehydrogenase: lpdA.
2-(2'-Methylthio)ethylmalic acid <=> 3-(2'-Methylthio)ethylmalic acid (R08620, EC 4.2.1.170). Catalysed by 3-isopropylmalate/(R)-2-methylmalate dehydratase large subunit: leuC.
2-(3'-Methylthio)propylmalic acid <=> 3-(3'-Methylthio)propylmalic acid (R08624, EC 4.2.1.170). Catalysed by 3-isopropylmalate/(R)-2-methylmalate dehydratase large subunit: leuC.
2-(4'-Methylthio)butylmalic acid <=> 3-(4'-Methylthio)butylmalic acid (R08628, EC 4.2.1.170). Catalysed by 3-isopropylmalate/(R)-2-methylmalate dehydratase large subunit: leuC.
2-(5'-Methylthio)pentylmalic acid <=> 3-(5'-Methylthio)pentylmalic acid (R08634, EC 4.2.1.170). Catalysed by 3-isopropylmalate/(R)-2-methylmalate dehydratase large subunit: leuC.
2-(6'-Methylthio)hexylmalic acid <=> 3-(6'-Methylthio)hexylmalic acid (R08641, EC 4.2.1.170). Catalysed by 3-isopropylmalate/(R)-2-methylmalate dehydratase large subunit: leuC.
2-(7'-Methylthio)heptylmalic acid <=> 3-(7'-Methylthio)heptylmalic acid (R08645, EC 4.2.1.170). Catalysed by 3-isopropylmalate/(R)-2-methylmalate dehydratase large subunit: leuC.

The pathway described above: 2-Oxocarboxylic acid metabolism - Bacillaceae bacterium IKA-2
KEGG pathway bbam01210
Class: Pathway map

## Modules complete in this genome
Valine/isoleucine biosynthesis, pyruvate => valine / 2-oxobutanoate => isoleucine (M00019)
Ornithine biosynthesis, glutamate => ornithine (M00028)
Ectoine biosynthesis, aspartate => ectoine (M00033)
Citrate cycle, first carbon oxidation, oxaloacetate => 2-oxoglutarate (M00010)
Citrate cycle, second carbon oxidation, 2-oxoglutarate => oxaloacetate (M00011)
Leucine biosynthesis, 2-oxoisovalerate => 2-oxoisocaproate (M00432)
